One subsystem of Path2Models BMID000000140763, a genome-scale metabolic model of Salinispora arenicola (strain CNS-205): 4 reactions and 19 genes.
The model assigns no subsystems; reactions are grouped by the KEGG pathway of their KEGG reaction, so a group may be only a fragment of its pathway. Arrows are two-way because the pipeline did not curate directions.

1. dTDP-6-deoxy-L-talose:NADP+ 4-oxidoreductase, EC 1.1.1.133, 1.1.1.134
   H(+) + dTDP-4-dehydro-6-deoxy-L-mannose(2-) + NADPH <=> NADP(+) + dTDP-6-deoxy-beta-L-mannose  (intracellular)
   Genes: Sare_1071 or Sare_2017 or MetaCyc_GH66_1091_MONOMER or MetaCyc_GH66_2049_MONOMER

2. dTDP-4-dehydro-6-deoxy-D-glucose 3,5-epimerase, EC 5.1.3.13
   dTDP-4-dehydro-6-deoxy-L-mannose(2-) <=> dTDP-4-dehydro-6-deoxy-alpha-D-glucose  (intracellular)
   Genes: Sare_2018 or Sare_2338 or MetaCyc_GH66_2050_MONOMER or MetaCyc_GH66_2370_MONOMER

3. dTDPglucose 4,6-hydro-lyase, EC 4.2.1.46
   H2O + dTDP-4-dehydro-6-deoxy-alpha-D-glucose <=> dTDP-alpha-D-glucose  (intracellular)
   Genes: Sare_2336 or Sare_2363 or Sare_5019 or MetaCyc_GH66_2368_MONOMER or MetaCyc_GH66_2395_MONOMER

4. dTTP:alpha-D-glucose-1-phosphate thymidylyltransferase, EC 2.7.7.24, 2.7.7.33
   H(+) + diphosphate(3-) + dTDP-alpha-D-glucose <=> H(+) + dTTP(3-) + alpha-D-glucose 1-phosphate(2-)  (intracellular)
   Genes: Sare_2096 or Sare_2184 or Sare_2335 or MetaCyc_GH66_2128_MONOMER or MetaCyc_GH66_2216_MONOMER or MetaCyc_GH66_2367_MONOMER

Subsystem: Polyketide sugar unit biosynthesis